Pathway: Metabolic pathways - Microbacterium plantarum (part 2 of 5)
KEGG pathway mpln01100
Organism: Microbacterium plantarum (Prokaryotes > Bacteria > Actinomycetota > Microbacterium)
The steps and any description are KEGG's general ones. This genome's genes are matched to them by orthology.
Only part of this genome's gene assignments is listed here.

Ornithine biosynthesis, glutamate => ornithine (module M00028, complete in this genome):
5. N-Acetylornithine <=> L-Ornithine. N-Acetylornithine + L-Glutamate <=> L-Ornithine + N-Acetyl-L-glutamate (R02282, EC 2.3.1.35). Catalysed by glutamate N-acetyltransferase / amino-acid N-acetyltransferase: argJ.

GABA (gamma-Aminobutyrate) shunt (module M00027, complete in this genome):
1. L-Glutamate <=> 4-Aminobutanoate. L-Glutamate <=> 4-Aminobutanoate + CO2 (R00261, EC 4.1.1.15). Catalysed by glutamate decarboxylase: VC184_07670.
2. 4-Aminobutanoate <=> Succinate semialdehyde. 4-Aminobutanoate + 2-Oxoglutarate <=> Succinate semialdehyde + L-Glutamate (R01648, EC 2.6.1.19). Catalysed by 4-aminobutyrate aminotransferase / (S)-3-amino-2-methylpropionate transaminase / 5-aminovalerate transaminase: gabT (VC184_03905).
3. Succinate semialdehyde <=> Succinate. Succinate semialdehyde + NAD+ + H2O <=> Succinate + NADH + H+ (R00713, EC 1.2.1.16). Catalysed by succinate-semialdehyde dehydrogenase / glutarate-semialdehyde dehydrogenase: VC184_03930, VC184_03935. Alternatively: Succinate semialdehyde + NADP+ + H2O <=> Succinate + NADPH + H+ (R00714, EC 1.2.1.16, 1.2.1.79). Catalysed by succinate-semialdehyde dehydrogenase / glutarate-semialdehyde dehydrogenase: VC184_03930, VC184_03935.

Formaldehyde assimilation, ribulose monophosphate pathway (module M00345, complete in this genome):
1. D-Ribulose 5-phosphate + Formaldehyde <=> D-arabino-Hex-3-ulose 6-phosphate (R05338, EC 4.1.2.43). Catalysed by 3-hexulose-6-phosphate synthase: hxlA (VC184_14665).
2. D-arabino-Hex-3-ulose 6-phosphate <=> D-Fructose 6-phosphate (R05339, EC 5.3.1.27). Catalysed by 6-phospho-3-hexuloisomerase: hxlB (VC184_14670).
3. D-Fructose 6-phosphate <=> D-Fructose 1,6-bisphosphate. Reaction R00756 (VC184_10805), as in step 3 of module M00001.
4. D-Fructose 1,6-bisphosphate <=> D-Glyceraldehyde 3-phosphate. Reaction R01068 (fbaA), as in step 4 of module M00001.

C5 isoprenoid biosynthesis, mevalonate pathway (module M00095, complete in this genome):
1. Acetyl-CoA <=> Acetoacetyl-CoA. 2 Acetyl-CoA <=> CoA + Acetoacetyl-CoA (R00238, EC 2.3.1.16, 2.3.1.9). Catalysed by acetyl-CoA C-acetyltransferase: VC184_06715; acetyl-CoA acyltransferase: VC184_06150.
2. Acetoacetyl-CoA + Acetyl-CoA <=> (S)-3-Hydroxy-3-methylglutaryl-CoA. Reaction R01978.
3. (S)-3-Hydroxy-3-methylglutaryl-CoA <=> (R)-Mevalonate. Reaction R02082.
4. (R)-Mevalonate <=> (R)-5-Phosphomevalonate. ATP + (R)-Mevalonate <=> ADP + (R)-5-Phosphomevalonate (R02245, EC 2.7.1.36). Catalysed by mevalonate kinase: mvk (VC184_08135).
5. (R)-5-Phosphomevalonate <=> (R)-5-Diphosphomevalonate. Reaction R03245.
6. (R)-5-Diphosphomevalonate <=> Isopentenyl diphosphate. ATP + (R)-5-Diphosphomevalonate <=> ADP + Orthophosphate + Isopentenyl diphosphate + CO2 (R01121, EC 4.1.1.33). Catalysed by diphosphomevalonate decarboxylase: mvaD (VC184_08140).
7. Isopentenyl diphosphate <=> Dimethylallyl diphosphate. Reaction R01123 (fni), as in step 8 of module M00096.

UDP-Glc biosynthesis, Glc => UDP-Glc (module M00549, complete in this genome):
1. alpha-D-Glucose <=> alpha-D-Glucose 6-phosphate. Reaction R01786 (VC184_05325, VC184_14600), as in step 1 of module M00001. Alternatively: Reaction R02189 (VC184_05965), as in step 1 of module M00001.
2. alpha-D-Glucose 6-phosphate <=> D-Glucose 1-phosphate. D-Glucose 1-phosphate <=> alpha-D-Glucose 6-phosphate (R00959, EC 5.4.2.2). Catalysed by phosphoglucomutase: pgm (VC184_02755).
3. D-Glucose 1-phosphate <=> UDP-glucose. UTP + D-Glucose 1-phosphate <=> Diphosphate + UDP-glucose (R00289, EC 2.7.7.9). Catalysed by UTP--glucose-1-phosphate uridylyltransferase: galU (VC184_09640).

Glycine cleavage system (module M00621, complete in this genome):
1. Glycine + Lipoylprotein <=> [Protein]-S8-aminomethyldihydrolipoyllysine + CO2 (R03425, EC 1.4.4.2). Catalysed by glycine cleavage system P protein (glycine dehydrogenase): gcvP (VC184_08410).
2. [Protein]-S8-aminomethyldihydrolipoyllysine + Tetrahydrofolate <=> Dihydrolipoylprotein + 5,10-Methylenetetrahydrofolate + Ammonia (R04125, EC 2.1.2.10). Catalysed by glycine cleavage system T protein (aminomethyltransferase): gcvT (VC184_08420).
3. Dihydrolipoylprotein <=> Lipoylprotein. Dihydrolipoylprotein + NAD+ <=> Lipoylprotein + NADH + H+ (R03815, EC 1.8.1.4). Catalysed by dihydrolipoyl dehydrogenase: lpdA.
4. From the substrate of step 2: Glycine + Tetrahydrofolate <=> Ammonia + 5,10-Methylenetetrahydrofolate. Glycine + Tetrahydrofolate + NAD+ <=> 5,10-Methylenetetrahydrofolate + Ammonia + CO2 + NADH + H+ (R01221, EC 1.4.1.27). Catalysed by glycine cleavage system P protein (glycine dehydrogenase): gcvP; dihydrolipoyl dehydrogenase: lpdA; glycine cleavage system T protein (aminomethyltransferase): gcvT; glycine cleavage system H protein: gcvH (VC184_08415).

Galactose degradation, Leloir pathway, galactose => alpha-D-glucose-1P (module M00632, complete in this genome):
1. D-Galactose <=> alpha-D-Galactose (R10619, EC 5.1.3.3). Catalysed by aldose 1-epimerase: VC184_03130.
2. alpha-D-Galactose <=> alpha-D-Galactose 1-phosphate. ATP + alpha-D-Galactose <=> ADP + alpha-D-Galactose 1-phosphate (R01092, EC 2.7.1.6). Catalysed by galactokinase: galK (VC184_02485).
3. alpha-D-Galactose 1-phosphate + UDP-glucose <=> UDP-alpha-D-galactose + D-Glucose 1-phosphate. UDP-glucose + alpha-D-Galactose 1-phosphate <=> D-Glucose 1-phosphate + UDP-alpha-D-galactose (R00955, EC 2.7.7.12). Catalysed by UDPglucose--hexose-1-phosphate uridylyltransferase: galT (VC184_02490).
4. UDP-alpha-D-galactose <=> UDP-glucose. UDP-glucose <=> UDP-alpha-D-galactose (R00291, EC 5.1.3.2). Catalysed by UDP-glucose 4-epimerase: galE (VC184_02500).

Leucine biosynthesis, 2-oxoisovalerate => 2-oxoisocaproate (module M00432, complete in this genome):
1. 3-Methyl-2-oxobutanoic acid + Acetyl-CoA <=> alpha-Isopropylmalate. alpha-Isopropylmalate + CoA <=> Acetyl-CoA + 3-Methyl-2-oxobutanoic acid + H2O (R01213, EC 2.3.3.13). Catalysed by 2-isopropylmalate synthase: leuA (VC184_07770).
2. alpha-Isopropylmalate => (2R,3S)-3-Isopropylmalate. alpha-Isopropylmalate <=> 2-Isopropylmaleate + H2O (R03968, EC 4.2.1.33). Catalysed by 3-isopropylmalate/(R)-2-methylmalate dehydratase large subunit: leuC (VC184_06915); 3-isopropylmalate/(R)-2-methylmalate dehydratase small subunit: leuD (VC184_06920). Then: (2R,3S)-3-Isopropylmalate <=> 2-Isopropylmaleate + H2O (R04001, EC 4.2.1.33). Catalysed by 3-isopropylmalate/(R)-2-methylmalate dehydratase large subunit: leuC; 3-isopropylmalate/(R)-2-methylmalate dehydratase small subunit: leuD.
3. (2R,3S)-3-Isopropylmalate <=> 4-Methyl-2-oxopentanoate. (2R,3S)-3-Isopropylmalate + NAD+ <=> (2S)-2-Isopropyl-3-oxosuccinate + NADH + H+ (R04426, EC 1.1.1.85). Catalysed by 3-isopropylmalate dehydrogenase: VC184_06785. Then: 4-Methyl-2-oxopentanoate + CO2 <=> (2S)-2-Isopropyl-3-oxosuccinate (R01652). Non-enzymatic.

dTDP-L-Rha biosynthesis, Glc-1P => dTDP-L-Rha (module M00793, complete in this genome):
1. D-Glucose 1-phosphate <=> dTDP-glucose. dTTP + D-Glucose 1-phosphate <=> Diphosphate + dTDP-glucose (R02328, EC 2.7.7.24). Catalysed by glucose-1-phosphate thymidylyltransferase: rfbA (VC184_12165).
2. dTDP-glucose <=> dTDP-4-oxo-6-deoxy-D-glucose. dTDP-glucose <=> dTDP-4-oxo-6-deoxy-D-glucose + H2O (R06513, EC 4.2.1.46). Catalysed by dTDP-glucose 4,6-dehydratase: rfbB (VC184_12170).
3. dTDP-4-oxo-6-deoxy-D-glucose <=> dTDP-4-dehydro-beta-L-rhamnose (R06514, EC 5.1.3.13). Catalysed by dTDP-4-dehydrorhamnose 3,5-epimerase/reductase: VC184_12175.
4. dTDP-4-dehydro-beta-L-rhamnose <=> dTDP-L-rhamnose. dTDP-L-rhamnose + NADP+ <=> dTDP-4-dehydro-beta-L-rhamnose + NADPH + H+ (R02777, EC 1.1.1.133). Catalysed by dTDP-4-dehydrorhamnose 3,5-epimerase/reductase: VC184_12175.

Glycogen biosynthesis, glucose-1P => glycogen/starch (module M00854, complete in this genome):
1. D-Glucose 1-phosphate <=> UDP-glucose. Reaction R00289 (galU), as in step 3 of module M00549.
2. UDP-glucose <=> Amylose. UDP-glucose + Amylose <=> UDP + Amylose (R00292, EC 2.4.1.11). Catalysed by glycogen synthase: VC184_02895.
3. From the substrate of step 1: D-Glucose 1-phosphate <=> ADP-glucose. ATP + D-Glucose 1-phosphate <=> Diphosphate + ADP-glucose (R00948, EC 2.7.7.27). Catalysed by glucose-1-phosphate adenylyltransferase: glgC (VC184_05810).
4. ADP-glucose <=> Amylose. Reaction R02421.
5. Amylose <=> Starch (R02110, EC 2.4.1.18). Catalysed by 1,4-alpha-glucan branching enzyme: glgB (VC184_07190).

Lipoic acid biosynthesis, plants and bacteria, octanoyl-ACP => dihydrolipoyl-E2/H (module M00881, complete in this genome):
1. Octanoyl-[acp] <=> [Lipoyl-carrier protein E2]-N6-octanoyl-L-lysine. Octanoyl-[acp] + Lipoyl-carrier protein E2 <=> [Lipoyl-carrier protein E2]-N6-octanoyl-L-lysine + Acyl-carrier protein (R12427, EC 2.3.1.181). Catalysed by lipoyl(octanoyl) transferase: lipB (VC184_07030).
2. [Lipoyl-carrier protein E2]-N6-octanoyl-L-lysine <=> Enzyme N6-(dihydrolipoyl)lysine. [Lipoyl-carrier protein E2]-N6-octanoyl-L-lysine + [Fe-S] cluster scaffold protein carrying a [4Fe-4S]2+ cluster + 2 S-Adenosyl-L-methionine + 2 Reduced [2Fe-2S] ferredoxin + 8 H+ <=> Enzyme N6-(dihydrolipoyl)lysine + [Fe-S] cluster scaffold protein + 2 Hydrogen sulfide + 4 Fe2+ + 2 L-Methionine + 2 5'-Deoxyadenosine + 2 Oxidized [2Fe-2S] ferredoxin (R12423, EC 2.8.1.8). Catalysed by lipoyl synthase: lipA (VC184_07025).
3. From the substrate of step 1: Octanoyl-[acp] <=> [Glycine cleavage system H]-N6-octanoyl-L-lysine. Octanoyl-[acp] + Glycine cleavage system H <=> [Glycine cleavage system H]-N6-octanoyl-L-lysine + Acyl-carrier protein (R12428, EC 2.3.1.181). Catalysed by lipoyl(octanoyl) transferase: lipB.
4. [Glycine cleavage system H]-N6-octanoyl-L-lysine <=> Dihydrolipoylprotein. [Glycine cleavage system H]-N6-octanoyl-L-lysine + [Fe-S] cluster scaffold protein carrying a [4Fe-4S]2+ cluster + 2 S-Adenosyl-L-methionine + 2 Reduced [2Fe-2S] ferredoxin + 8 H+ <=> Dihydrolipoylprotein + [Fe-S] cluster scaffold protein + 2 Hydrogen sulfide + 4 Fe2+ + 2 L-Methionine + 2 5'-Deoxyadenosine + 2 Oxidized [2Fe-2S] ferredoxin (R12424, EC 2.8.1.8). Catalysed by lipoyl synthase: lipA.

Thiamine salvage pathway, HMP/HET => TMP (module M00899, complete in this genome):
1. 5-(2-Hydroxyethyl)-4-methylthiazole <=> 4-Methyl-5-(2-phosphooxyethyl)thiazole. ATP + 5-(2-Hydroxyethyl)-4-methylthiazole <=> ADP + 4-Methyl-5-(2-phosphooxyethyl)thiazole (R04448, EC 2.7.1.50). Catalysed by hydroxyethylthiazole kinase: thiM (VC184_02260).
2. New starting compound: 4-Amino-5-hydroxymethyl-2-methylpyrimidine <=> 4-Amino-2-methyl-5-(phosphooxymethyl)pyrimidine. ATP + 4-Amino-5-hydroxymethyl-2-methylpyrimidine <=> ADP + 4-Amino-2-methyl-5-(phosphooxymethyl)pyrimidine (R03471, EC 2.7.1.49). Catalysed by hydroxymethylpyrimidine kinase / phosphomethylpyrimidine kinase / thiamine-phosphate diphosphorylase: thiD (VC184_02270).
3. 4-Amino-2-methyl-5-(phosphooxymethyl)pyrimidine <=> 4-Amino-5-hydroxymethyl-2-methylpyrimidine diphosphate. ATP + 4-Amino-2-methyl-5-(phosphooxymethyl)pyrimidine <=> ADP + 4-Amino-5-hydroxymethyl-2-methylpyrimidine diphosphate (R04509, EC 2.7.4.7). Catalysed by hydroxymethylpyrimidine kinase / phosphomethylpyrimidine kinase / thiamine-phosphate diphosphorylase: thiD.
4. 4-Amino-5-hydroxymethyl-2-methylpyrimidine diphosphate + 4-Methyl-5-(2-phosphooxyethyl)thiazole <=> Thiamin monophosphate. 4-Amino-5-hydroxymethyl-2-methylpyrimidine diphosphate + 4-Methyl-5-(2-phosphooxyethyl)thiazole <=> Diphosphate + Thiamin monophosphate (R03223, EC 2.5.1.3). Catalysed by thiamine-phosphate pyrophosphorylase: thiE (VC184_02265); hydroxymethylpyrimidine kinase / phosphomethylpyrimidine kinase / thiamine-phosphate diphosphorylase: thiD.

Serine biosynthesis, glycerate-3P => serine (module M00020, complete in this genome):
1. 3-Phospho-D-glycerate <=> 3-Phosphonooxypyruvate. 3-Phospho-D-glycerate + NAD+ <=> 3-Phosphonooxypyruvate + NADH + H+ (R01513, EC 1.1.1.95). Catalysed by D-3-phosphoglycerate dehydrogenase / 2-oxoglutarate reductase: serA (VC184_06770).
2. 3-Phosphonooxypyruvate <=> O-Phospho-L-serine. O-Phospho-L-serine + 2-Oxoglutarate <=> 3-Phosphonooxypyruvate + L-Glutamate (R04173, EC 2.6.1.52). Catalysed by phosphoserine aminotransferase: serC (VC184_10055).
3. O-Phospho-L-serine <=> L-Serine. O-Phospho-L-serine + H2O <=> L-Serine + Orthophosphate (R00582, EC 3.1.3.3). Catalysed by phosphoserine phosphatase: serB (VC184_05805).

C10-C20 isoprenoid biosynthesis, bacteria (module M00364, complete in this genome):
1. Dimethylallyl diphosphate + Isopentenyl diphosphate <=> Geranyl diphosphate. Dimethylallyl diphosphate + Isopentenyl diphosphate <=> Diphosphate + Geranyl diphosphate (R01658, EC 2.5.1.1). Catalysed by geranylgeranyl diphosphate synthase, type I: VC184_05355.
2. Geranyl diphosphate + Isopentenyl diphosphate <=> trans,trans-Farnesyl diphosphate. Geranyl diphosphate + Isopentenyl diphosphate <=> Diphosphate + trans,trans-Farnesyl diphosphate (R02003, EC 2.5.1.10). Catalysed by geranylgeranyl diphosphate synthase, type I: VC184_05355.
3. trans,trans-Farnesyl diphosphate + Isopentenyl diphosphate <=> Geranylgeranyl diphosphate. trans,trans-Farnesyl diphosphate + Isopentenyl diphosphate <=> Diphosphate + Geranylgeranyl diphosphate (R02061, EC 2.5.1.29). Catalysed by geranylgeranyl diphosphate synthase, type I: VC184_05355.

Adenine ribonucleotide biosynthesis, IMP => ADP,ATP (module M00049, complete in this genome):
1. IMP <=> N6-(1,2-Dicarboxyethyl)-AMP. GTP + IMP + L-Aspartate <=> GDP + Orthophosphate + N6-(1,2-Dicarboxyethyl)-AMP (R01135, EC 6.3.4.4). Catalysed by adenylosuccinate synthase: VC184_00630.
2. N6-(1,2-Dicarboxyethyl)-AMP <=> AMP. N6-(1,2-Dicarboxyethyl)-AMP <=> Fumarate + AMP (R01083, EC 4.3.2.2). Catalysed by adenylosuccinate lyase: purB.
3. AMP => ADP. Reaction R00127 or R00333.
4. ADP <=> ATP. ATP + NDP <=> ADP + Nucleoside triphosphate (R00331, EC 2.7.4.6). Catalysed by nucleoside-diphosphate kinase: ndk.

Proline biosynthesis, glutamate => proline (module M00015, complete in this genome):
1. L-Glutamate <=> L-Glutamyl 5-phosphate. ATP + L-Glutamate <=> ADP + L-Glutamyl 5-phosphate (R00239, EC 2.7.2.11). Catalysed by glutamate 5-kinase: proB (VC184_07595).
2. L-Glutamyl 5-phosphate <=> L-Glutamate 5-semialdehyde. L-Glutamate 5-semialdehyde + Orthophosphate + NADP+ <=> L-Glutamyl 5-phosphate + NADPH + H+ (R03313, EC 1.2.1.41). Catalysed by glutamate-5-semialdehyde dehydrogenase: VC184_07600.
3. L-Glutamate 5-semialdehyde <=> (S)-1-Pyrroline-5-carboxylate. L-Glutamate 5-semialdehyde <=> (S)-1-Pyrroline-5-carboxylate + H2O (R03314). Non-enzymatic.
4. (S)-1-Pyrroline-5-carboxylate <=> L-Proline. L-Proline + NADP+ <=> (S)-1-Pyrroline-5-carboxylate + NADPH + H+ (R01251, EC 1.5.1.2). Catalysed by pyrroline-5-carboxylate reductase: proC (VC184_03465).

Coenzyme A biosynthesis, pantothenate => CoA (module M00120, complete in this genome):
1. Pantothenate <=> D-4'-Phosphopantothenate. ATP + Pantothenate <=> ADP + D-4'-Phosphopantothenate (R03018, EC 2.7.1.33). Catalysed by type I pantothenate kinase: coaA (VC184_13245).
2. D-4'-Phosphopantothenate <=> (R)-4'-Phosphopantothenoyl-L-cysteine. Reaction R04230 or R04231.
3. (R)-4'-Phosphopantothenoyl-L-cysteine <=> Pantetheine 4'-phosphate. Reaction R03269.
4. Pantetheine 4'-phosphate <=> Dephospho-CoA. ATP + Pantetheine 4'-phosphate <=> Diphosphate + Dephospho-CoA (R03035, EC 2.7.7.3). Catalysed by pantetheine-phosphate adenylyltransferase: coaD (VC184_06970).
5. Dephospho-CoA <=> CoA. ATP + Dephospho-CoA <=> ADP + CoA (R00130, EC 2.7.1.24). Catalysed by dephospho-CoA kinase: coaE (VC184_05600).

Arginine biosynthesis, ornithine => arginine (module M00844, complete in this genome):
1. Carbamoyl phosphate + L-Ornithine <=> L-Citrulline. Carbamoyl phosphate + L-Ornithine <=> Orthophosphate + L-Citrulline (R01398, EC 2.1.3.3). Catalysed by ornithine carbamoyltransferase: argF (VC184_05010).
2. L-Citrulline + L-Aspartate <=> N-(L-Arginino)succinate. ATP + L-Citrulline + L-Aspartate <=> AMP + Diphosphate + N-(L-Arginino)succinate (R01954, EC 6.3.4.5). Catalysed by argininosuccinate synthase: argG (VC184_00470).
3. N-(L-Arginino)succinate <=> L-Arginine + Fumarate. N-(L-Arginino)succinate <=> Fumarate + L-Arginine (R01086, EC 4.3.2.1). Catalysed by argininosuccinate lyase: argH (VC184_05020).

GDP-Man biosynthesis, Fru-6P => GDP-Man (module M01000, complete in this genome):
1. D-Fructose 6-phosphate <=> D-Mannose 6-phosphate. D-Mannose 6-phosphate <=> D-Fructose 6-phosphate (R00772, EC 5.3.1.8). Catalysed by mannose-6-phosphate isomerase: manA (VC184_12030).
2. D-Mannose 6-phosphate <=> D-Mannose 1-phosphate (R01818, EC 5.4.2.8). Catalysed by phosphomannomutase: VC184_12280.
3. D-Mannose 1-phosphate <=> GDP-mannose. GTP + D-Mannose 1-phosphate <=> Diphosphate + GDP-mannose (R00885, EC 2.7.7.13). Catalysed by mannose-1-phosphate guanylyltransferase: VC184_12370.

Cysteine biosynthesis, serine => cysteine (module M00021, complete in this genome):
1. L-Serine <=> O-Acetyl-L-serine. L-Serine + Acetyl-CoA <=> O-Acetyl-L-serine + CoA (R00586, EC 2.3.1.30). Catalysed by serine O-acetyltransferase: epsC (VC184_11165).
2. O-Acetyl-L-serine + Hydrogen sulfide <=> L-Cysteine. O-Acetyl-L-serine + Hydrogen sulfide <=> L-Cysteine + Acetate (R00897, EC 2.5.1.47). Catalysed by cysteine synthase: cysK (VC184_11160).

Phosphate acetyltransferase-acetate kinase pathway, acetyl-CoA => acetate (module M00579, complete in this genome):
1. Acetyl-CoA <=> Acetyl phosphate. Acetyl-CoA + Orthophosphate <=> CoA + Acetyl phosphate (R00230, EC 2.3.1.8). Catalysed by phosphate acetyltransferase: pta (VC184_04520).
2. Acetyl phosphate <=> Acetate. ATP + Acetate <=> ADP + Acetyl phosphate (R00315, EC 2.7.2.1). Catalysed by acetate kinase: VC184_04525.

Proline degradation, proline => glutamate (module M00970, complete in this genome):
1. L-Proline <=> (S)-1-Pyrroline-5-carboxylate. L-Proline + Quinone <=> (S)-1-Pyrroline-5-carboxylate + Hydroquinone (R01253, EC 1.5.5.2). Catalysed by RHH-type transcriptional regulator, proline utilization regulon repressor / proline dehydrogenase / delta 1-pyrroline-5-carboxylate dehydrogenase: VC184_02305.
2. (S)-1-Pyrroline-5-carboxylate <=> L-Glutamate 5-semialdehyde. L-Glutamate 5-semialdehyde <=> (S)-1-Pyrroline-5-carboxylate + H2O (R03314). Non-enzymatic.
3. L-Glutamate 5-semialdehyde <=> L-Glutamate. L-Glutamate 5-semialdehyde + NADP+ + H2O <=> L-Glutamate + NADPH + H+ (R13148, EC 1.2.1.88). Catalysed by RHH-type transcriptional regulator, proline utilization regulon repressor / proline dehydrogenase / delta 1-pyrroline-5-carboxylate dehydrogenase: VC184_02305.

GDP-L-Fuc biosynthesis, GDP-Man => GDP-L-Fuc (module M01016, complete in this genome):
1. GDP-mannose <=> GDP-4-dehydro-6-deoxy-D-mannose. GDP-mannose <=> GDP-4-dehydro-6-deoxy-D-mannose + H2O (R00888, EC 4.2.1.47). Catalysed by GDPmannose 4,6-dehydratase: gmd (VC184_13570).
2. GDP-4-dehydro-6-deoxy-D-mannose <=> GDP-L-fucose. GDP-L-fucose + NADP+ <=> GDP-4-dehydro-6-deoxy-D-mannose + NADPH + H+ (R05692, EC 1.1.1.271). Catalysed by GDP-L-fucose synthase: VC184_13575.

beta-Oxidation (module M00087, partly present):
1. Palmitoyl-CoA <=> trans-Hexadec-2-enoyl-CoA. Palmitoyl-CoA + FAD <=> trans-Hexadec-2-enoyl-CoA + FADH2 (R01279, EC 1.3.3.6). Catalysed by acyl-CoA oxidase: VC184_01230.
2. trans-Hexadec-2-enoyl-CoA <=> (S)-3-Hydroxyhexadecanoyl-CoA. (S)-3-Hydroxyhexadecanoyl-CoA <=> trans-Hexadec-2-enoyl-CoA + H2O (R04738, EC 4.2.1.17). Catalysed by enoyl-CoA hydratase: VC184_02235.
3. (S)-3-Hydroxyhexadecanoyl-CoA <=> 3-Oxopalmitoyl-CoA. Reaction R04737.
4. 3-Oxopalmitoyl-CoA <=> Tetradecanoyl-CoA + Acetyl-CoA. Tetradecanoyl-CoA + Acetyl-CoA <=> CoA + 3-Oxopalmitoyl-CoA (R03991, EC 2.3.1.16). Catalysed by acetyl-CoA acyltransferase: VC184_06150.
5. Tetradecanoyl-CoA <=> trans-Tetradec-2-enoyl-CoA. Tetradecanoyl-CoA + FAD <=> trans-Tetradec-2-enoyl-CoA + FADH2 (R03990, EC 1.3.3.6). Catalysed by acyl-CoA oxidase: VC184_01230.
6. trans-Tetradec-2-enoyl-CoA <=> (S)-3-Hydroxytetradecanoyl-CoA. (S)-3-Hydroxytetradecanoyl-CoA <=> trans-Tetradec-2-enoyl-CoA + H2O (R04740, EC 4.2.1.17). Catalysed by enoyl-CoA hydratase: VC184_02235.
7. (S)-3-Hydroxytetradecanoyl-CoA <=> 3-Oxotetradecanoyl-CoA. Reaction R04739.
8. 3-Oxotetradecanoyl-CoA <=> Lauroyl-CoA + Acetyl-CoA. Lauroyl-CoA + Acetyl-CoA <=> CoA + 3-Oxotetradecanoyl-CoA (R03858, EC 2.3.1.16). Catalysed by acetyl-CoA acyltransferase: VC184_06150.
9. Lauroyl-CoA <=> 2-trans-Dodecenoyl-CoA. Lauroyl-CoA + FAD <=> 2-trans-Dodecenoyl-CoA + FADH2 (R03857, EC 1.3.3.6). Catalysed by acyl-CoA oxidase: VC184_01230.
10. 2-trans-Dodecenoyl-CoA <=> (S)-3-Hydroxydodecanoyl-CoA. (S)-3-Hydroxydodecanoyl-CoA <=> 2-trans-Dodecenoyl-CoA + H2O (R04170, EC 4.2.1.17). Catalysed by enoyl-CoA hydratase: VC184_02235.
11. (S)-3-Hydroxydodecanoyl-CoA <=> 3-Oxododecanoyl-CoA. Reaction R04741.
12. 3-Oxododecanoyl-CoA <=> Decanoyl-CoA + Acetyl-CoA. Decanoyl-CoA + Acetyl-CoA <=> CoA + 3-Oxododecanoyl-CoA (R04742, EC 2.3.1.16). Catalysed by acetyl-CoA acyltransferase: VC184_06150.
13. Decanoyl-CoA <=> trans-Dec-2-enoyl-CoA. Decanoyl-CoA + FAD <=> trans-Dec-2-enoyl-CoA + FADH2 (R04754, EC 1.3.3.6). Catalysed by acyl-CoA oxidase: VC184_01230.
14. trans-Dec-2-enoyl-CoA <=> (S)-Hydroxydecanoyl-CoA. (S)-Hydroxydecanoyl-CoA <=> trans-Dec-2-enoyl-CoA + H2O (R04744, EC 4.2.1.17). Catalysed by enoyl-CoA hydratase: VC184_02235.
15. (S)-Hydroxydecanoyl-CoA <=> 3-Oxodecanoyl-CoA. Reaction R04743.
16. 3-Oxodecanoyl-CoA <=> Octanoyl-CoA + Acetyl-CoA. Octanoyl-CoA + Acetyl-CoA <=> CoA + 3-Oxodecanoyl-CoA (R03778, EC 2.3.1.16). Catalysed by acetyl-CoA acyltransferase: VC184_06150.
17. Octanoyl-CoA <=> trans-Oct-2-enoyl-CoA. Octanoyl-CoA + FAD <=> trans-Oct-2-enoyl-CoA + FADH2 (R03777, EC 1.3.3.6). Catalysed by acyl-CoA oxidase: VC184_01230.
18. trans-Oct-2-enoyl-CoA <=> (S)-3-Hydroxyoctanoyl-CoA. (S)-3-Hydroxyoctanoyl-CoA <=> trans-Oct-2-enoyl-CoA + H2O (R04746, EC 4.2.1.17). Catalysed by enoyl-CoA hydratase: VC184_02235.
19. (S)-3-Hydroxyoctanoyl-CoA <=> 3-Oxooctanoyl-CoA. Reaction R04745.
20. 3-Oxooctanoyl-CoA <=> Hexanoyl-CoA + Acetyl-CoA. Hexanoyl-CoA + Acetyl-CoA <=> CoA + 3-Oxooctanoyl-CoA (R04747, EC 2.3.1.16). Catalysed by acetyl-CoA acyltransferase: VC184_06150.
21. Hexanoyl-CoA <=> trans-Hex-2-enoyl-CoA. Hexanoyl-CoA + FAD <=> trans-Hex-2-enoyl-CoA + FADH2 (R04751, EC 1.3.3.6). Catalysed by acyl-CoA oxidase: VC184_01230.
22. trans-Hex-2-enoyl-CoA <=> (S)-Hydroxyhexanoyl-CoA. (S)-Hydroxyhexanoyl-CoA <=> trans-Hex-2-enoyl-CoA + H2O (R04749, EC 4.2.1.17). Catalysed by enoyl-CoA hydratase: VC184_02235.
23. (S)-Hydroxyhexanoyl-CoA <=> 3-Oxohexanoyl-CoA. Reaction R04748.
24. 3-Oxohexanoyl-CoA <=> Butanoyl-CoA + Acetyl-CoA. Acetyl-CoA + Butanoyl-CoA <=> CoA + 3-Oxohexanoyl-CoA (R01177, EC 2.3.1.16, 2.3.1.9). Catalysed by acetyl-CoA C-acetyltransferase: VC184_06715; acetyl-CoA acyltransferase: VC184_06150.
25. Butanoyl-CoA <=> Crotonoyl-CoA. Butanoyl-CoA + FAD <=> FADH2 + Crotonoyl-CoA (R01175, EC 1.3.3.6). Catalysed by acyl-CoA oxidase: VC184_01230.
26. Crotonoyl-CoA <=> (S)-3-Hydroxybutanoyl-CoA. (S)-3-Hydroxybutanoyl-CoA <=> Crotonoyl-CoA + H2O (R03026, EC 4.2.1.17). Catalysed by enoyl-CoA hydratase: VC184_02235.
27. (S)-3-Hydroxybutanoyl-CoA <=> Acetoacetyl-CoA. Reaction R01975.
28. Acetoacetyl-CoA <=> Acetyl-CoA. Reaction R00238 (VC184_06715, VC184_06150), as in step 1 of module M00095.

Tetrahydrofolate biosynthesis, GTP => THF (module M00126, partly present):
1. GTP <=> Formamidopyrimidine nucleoside triphosphate. GTP + H2O <=> Formamidopyrimidine nucleoside triphosphate (R00428, EC 3.5.4.16). Catalysed by GTP cyclohydrolase IA: folE (VC184_01490).
2. Formamidopyrimidine nucleoside triphosphate <=> 2,5-Diaminopyrimidine nucleoside triphosphate. Formamidopyrimidine nucleoside triphosphate + H2O <=> 2,5-Diaminopyrimidine nucleoside triphosphate + Formate (R05046, EC 3.5.4.16). Catalysed by GTP cyclohydrolase IA: folE.
3. 2,5-Diaminopyrimidine nucleoside triphosphate <=> 2,5-Diamino-6-(5'-triphosphoryl-3',4'-trihydroxy-2'-oxopentyl)-amino-4-oxopyrimidine (R05048, EC 3.5.4.16). Catalysed by GTP cyclohydrolase IA: folE.
4. 2,5-Diamino-6-(5'-triphosphoryl-3',4'-trihydroxy-2'-oxopentyl)-amino-4-oxopyrimidine <=> 7,8-Dihydroneopterin 3'-triphosphate. 7,8-Dihydroneopterin 3'-triphosphate + H2O <=> 2,5-Diamino-6-(5'-triphosphoryl-3',4'-trihydroxy-2'-oxopentyl)-amino-4-oxopyrimidine (R04639, EC 3.5.4.16). Catalysed by GTP cyclohydrolase IA: folE.
5. 7,8-Dihydroneopterin 3'-triphosphate <=> Dihydroneopterin phosphate. Reaction R04638.
6. Dihydroneopterin phosphate <=> 7,8-Dihydroneopterin. Reaction R04621.
* Alternative to steps 5-6: 7,8-Dihydroneopterin 3'-triphosphate <=> 7,8-Dihydroneopterin. 7,8-Dihydroneopterin 3'-triphosphate + 3 H2O <=> 7,8-Dihydroneopterin + 3 Orthophosphate (R04620, EC 3.1.3.1). Catalysed by alkaline phosphatase: phoA (VC184_15175).
7. 7,8-Dihydroneopterin <=> 6-(Hydroxymethyl)-7,8-dihydropterin. 7,8-Dihydroneopterin <=> Glycolaldehyde + 6-(Hydroxymethyl)-7,8-dihydropterin (R03504, EC 4.1.2.25). Catalysed by 7,8-dihydroneopterin aldolase/epimerase/oxygenase: folB (VC184_01500).
8. 6-(Hydroxymethyl)-7,8-dihydropterin <=> 6-Hydroxymethyl-7,8-dihydropterin diphosphate. ATP + 6-(Hydroxymethyl)-7,8-dihydropterin <=> AMP + 6-Hydroxymethyl-7,8-dihydropterin diphosphate (R03503, EC 2.7.6.3). Catalysed by 2-amino-4-hydroxy-6-hydroxymethyldihydropteridine diphosphokinase: folK (VC184_01505).
9. From the product of step 7: 6-(Hydroxymethyl)-7,8-dihydropterin <=> Dihydropteroate. 6-(Hydroxymethyl)-7,8-dihydropterin + 4-Aminobenzoate <=> Dihydropteroate + H2O (R03066, EC 2.5.1.15). Catalysed by dihydropteroate synthase: folP (VC184_01495).
10. From the product of step 8: 6-Hydroxymethyl-7,8-dihydropterin diphosphate <=> Dihydropteroate. 6-Hydroxymethyl-7,8-dihydropterin diphosphate + 4-Aminobenzoate <=> Diphosphate + Dihydropteroate (R03067, EC 2.5.1.15). Catalysed by dihydropteroate synthase: folP.
11. Dihydropteroate <=> Dihydrofolate. Reaction R02237.
12. Dihydrofolate <=> Tetrahydrofolate. Reaction R00936 or R00939.

Reductive citrate cycle (Arnon-Buchanan cycle) (module M00173, partly present):
1. Acetyl-CoA <=> Pyruvate. Reaction R01196 or R10866.
2. Pyruvate <=> Phosphoenolpyruvate. Reaction R00199 or R00206.
3. Phosphoenolpyruvate <=> Oxaloacetate. Orthophosphate + Oxaloacetate <=> H2O + Phosphoenolpyruvate + CO2 (R00345, EC 4.1.1.31). Catalysed by phosphoenolpyruvate carboxylase: VC184_08705.
* Alternative to steps 2-3: Pyruvate <=> Oxaloacetate. ATP + Pyruvate + HCO3- <=> ADP + Orthophosphate + Oxaloacetate (R00344, EC 6.4.1.1). Catalysed by pyruvate carboxylase: VC184_05305.
4. Oxaloacetate <=> (S)-Malate. Reaction R00342 (VC184_01360), as in step 8 of module M00982.
5. (S)-Malate <=> Fumarate. Reaction R01082 (VC184_08585), as in step 7 of module M00982.
6. Fumarate <=> Succinate. Reaction R02164 (sdhA, sdhC), as in step 6 of module M00982.
7. Succinate <=> Succinyl-CoA. Reaction R00405 (sucD, sucC), as in step 4 of module M00011.
8. Succinyl-CoA <=> 2-Oxoglutarate. Reaction R01197.
9. 2-Oxoglutarate <=> Isocitrate. Reaction R00267 (VC184_12605), as in step 3 of module M00010.
10. Isocitrate <=> cis-Aconitate. Reaction R01900 (acnA), as in step 2 of module M00010.
11. cis-Aconitate <=> Citrate. Reaction R01325 (acnA), as in step 2 of module M00010.
12. Citrate <=> (3S)-Citryl-CoA. Reaction R01322.
13. (3S)-Citryl-CoA <=> Oxaloacetate + Acetyl-CoA. Reaction R00354.

Riboflavin biosynthesis, plants and bacteria, GTP => riboflavin/FMN/FAD (module M00125, partly present):
1. GTP <=> 2,5-Diamino-6-(5-phospho-D-ribosylamino)pyrimidin-4(3H)-one. GTP + 4 H2O <=> Formate + 2,5-Diamino-6-(5-phospho-D-ribosylamino)pyrimidin-4(3H)-one + 2 Orthophosphate (R00425, EC 3.5.4.25). Catalysed by 3,4-dihydroxy 2-butanone 4-phosphate synthase / GTP cyclohydrolase II: ribA (VC184_12440).
2. 2,5-Diamino-6-(5-phospho-D-ribosylamino)pyrimidin-4(3H)-one <=> 5-Amino-6-(5'-phosphoribosylamino)uracil. 2,5-Diamino-6-(5-phospho-D-ribosylamino)pyrimidin-4(3H)-one + H2O <=> 5-Amino-6-(5'-phosphoribosylamino)uracil + Ammonia (R03459, EC 3.5.4.26). Catalysed by diaminohydroxyphosphoribosylaminopyrimidine deaminase / 5-amino-6-(5-phosphoribosylamino)uracil reductase: ribD (VC184_12430).
3. 5-Amino-6-(5'-phosphoribosylamino)uracil <=> 5-Amino-6-(5'-phospho-D-ribitylamino)uracil. 5-Amino-6-(5'-phospho-D-ribitylamino)uracil + NADP+ <=> 5-Amino-6-(5'-phosphoribosylamino)uracil + NADPH + H+ (R03458, EC 1.1.1.193). Catalysed by diaminohydroxyphosphoribosylaminopyrimidine deaminase / 5-amino-6-(5-phosphoribosylamino)uracil reductase: ribD.
4. 5-Amino-6-(5'-phospho-D-ribitylamino)uracil <=> 5-Amino-6-(1-D-ribitylamino)uracil. Reaction R07280.
5. New starting compound: D-Ribulose 5-phosphate <=> L-3,4-Dihydroxybutan-2-one 4-phosphate. D-Ribulose 5-phosphate <=> L-3,4-Dihydroxybutan-2-one 4-phosphate + Formate (R07281, EC 4.1.99.12). Catalysed by 3,4-dihydroxy 2-butanone 4-phosphate synthase / GTP cyclohydrolase II: ribA.
6. 5-Amino-6-(1-D-ribitylamino)uracil + L-3,4-Dihydroxybutan-2-one 4-phosphate <=> 6,7-Dimethyl-8-(D-ribityl)lumazine. 5-Amino-6-(1-D-ribitylamino)uracil + L-3,4-Dihydroxybutan-2-one 4-phosphate <=> 6,7-Dimethyl-8-(D-ribityl)lumazine + 2 H2O + Orthophosphate (R04457, EC 2.5.1.78). Catalysed by 6,7-dimethyl-8-ribityllumazine synthase: ribH (VC184_12445).
7. 6,7-Dimethyl-8-(D-ribityl)lumazine <=> Riboflavin. 2 6,7-Dimethyl-8-(D-ribityl)lumazine <=> Riboflavin + 5-Amino-6-(1-D-ribitylamino)uracil (R00066, EC 2.5.1.9). Catalysed by riboflavin synthase: VC184_12435.
8. Riboflavin <=> FMN. ATP + Riboflavin <=> ADP + FMN (R00549, EC 2.7.1.26). Catalysed by riboflavin kinase / FMN adenylyltransferase: VC184_10830.
9. FMN <=> FAD. ATP + FMN <=> Diphosphate + FAD (R00161, EC 2.7.7.2). Catalysed by riboflavin kinase / FMN adenylyltransferase: VC184_10830.

Shikimate pathway, phosphoenolpyruvate + erythrose-4P => chorismate (module M00022, partly present):
1. Phosphoenolpyruvate + D-Erythrose 4-phosphate <=> 2-Dehydro-3-deoxy-D-arabino-heptonate 7-phosphate. Phosphoenolpyruvate + D-Erythrose 4-phosphate + H2O <=> 2-Dehydro-3-deoxy-D-arabino-heptonate 7-phosphate + Orthophosphate (R01826, EC 2.5.1.54). Catalysed by 3-deoxy-7-phosphoheptulonate synthase: VC184_05335.
2. 2-Dehydro-3-deoxy-D-arabino-heptonate 7-phosphate <=> 3-Dehydroquinate. 2-Dehydro-3-deoxy-D-arabino-heptonate 7-phosphate <=> 3-Dehydroquinate + Orthophosphate (R03083, EC 4.2.3.4). Catalysed by 3-dehydroquinate synthase: aroB (VC184_06365).
3. 3-Dehydroquinate <=> 3-Dehydroshikimate. 3-Dehydroquinate <=> 3-Dehydroshikimate + H2O (R03084, EC 4.2.1.10). Catalysed by 3-dehydroquinate dehydratase II: aroQ (VC184_06370).
4. 3-Dehydroshikimate <=> Shikimate. Reaction R02413.
5. Shikimate <=> Shikimate 3-phosphate. ATP + Shikimate <=> ADP + Shikimate 3-phosphate (R02412, EC 2.7.1.71). Catalysed by shikimate kinase: VC184_06360.
6. Shikimate 3-phosphate <=> 5-O-(1-Carboxyvinyl)-3-phosphoshikimate. Phosphoenolpyruvate + Shikimate 3-phosphate <=> Orthophosphate + 5-O-(1-Carboxyvinyl)-3-phosphoshikimate (R03460, EC 2.5.1.19). Catalysed by 3-phosphoshikimate 1-carboxyvinyltransferase: aroA (VC184_11865).
7. 5-O-(1-Carboxyvinyl)-3-phosphoshikimate <=> Chorismate. 5-O-(1-Carboxyvinyl)-3-phosphoshikimate <=> Chorismate + Orthophosphate (R01714, EC 4.2.3.5). Catalysed by chorismate synthase: aroC (VC184_06355).

Siroheme biosynthesis, glutamyl-tRNA => siroheme (module M00846, partly present):
1. L-Glutamyl-tRNA(Glu) <=> (S)-4-Amino-5-oxopentanoate. Reaction R04109.
2. (S)-4-Amino-5-oxopentanoate <=> 5-Aminolevulinate. 5-Aminolevulinate <=> (S)-4-Amino-5-oxopentanoate (R02272, EC 5.4.3.8). Catalysed by glutamate-1-semialdehyde 2,1-aminomutase: hemL (VC184_08900).
3. 5-Aminolevulinate <=> Porphobilinogen. 2 5-Aminolevulinate <=> Porphobilinogen + 2 H2O (R00036, EC 4.2.1.24). Catalysed by porphobilinogen synthase: hemB (VC184_08905).
4. Porphobilinogen <=> Hydroxymethylbilane. 4 Porphobilinogen + H2O <=> Hydroxymethylbilane + 4 Ammonia (R00084, EC 2.5.1.61). Catalysed by hydroxymethylbilane synthase: hemC (VC184_08915).
5. Hydroxymethylbilane <=> Uroporphyrinogen III. Reaction R03165.
